One subsystem of 161899.3 (emmamglass/ProbioticsAndWomensHealth), a genome-scale metabolic model of Corynebacterium singulare: 10 reactions and 13 genes.
The model file names no subsystems; reactions are grouped by the subsystem or pathway that their identifiers have in BiGG, VMH, KEGG or MetaCyc, so a group may be only a fragment of its pathway.
Identifiers like rter:IDM49_00360 are KEGG genes, often of other species, which seem to stand in for this genome's matching genes.

reaction | equation | compartment | EC | gene rule | PMID
5-amino-6-(5-phosphoribitylamino)uracil phosphatase | 5-Amino-6--5-phosphoribitylaminouracil + H2O → 4--1-D-Ribitylamino-5-aminouracil + Phosphate | cytosol | 3.1.3.-, 3.1.3.104 | rter:IDM49_00360 or bths:CNY62_08055 or acto:C3V41_08570 or bhk:B4U37_06930 or erm:EYR00_04730 | -
5-amino-6-(D-ribitylamino)uracil butanedionetransferase | 3-4-dihydroxy-2-butanone4-phosphate + 4--1-D-Ribitylamino-5-aminouracil → 6-7-Dimethyl-8--1-D-ribityllumazine + 2 H2O + Phosphate + H+ | cytosol | 2.5.1.78 | csx:CSING_06615 | -
6,7-Dimethyl-8-(1-D-ribityl)lumazine:6,7-dimethyl-8-(1-D-ribityl) | H+ + 2 6-7-Dimethyl-8--1-D-ribityllumazine → Riboflavin + 4--1-D-Ribitylamino-5-aminouracil | cytosol | 2.5.1.9 | csx:CSING_06605 | -
ATP:riboflavin 5'-phosphotransferase | ATP + Riboflavin ⇌ ADP + FMN | cytosol | 2.7.1.26 | sbr:SY1_23010 or csx:CSING_08305 | -
Fmn Hydrolase | H2O + FMN → Riboflavin + Phosphate + H+ | cytosol | 3.1.3.-, 3.1.3.102, 3.1.3.2 | bths:CNY62_08055 or erm:EYR00_04730 | -
ATP:FMN adenylyltransferase | ATP + FMN → PPi + FAD | cytosol | 2.7.7.2 | sbr:SY1_23010 or csx:CSING_08305 | -
GTP 7,8-8,9-dihydrolase (diphosphate-forming) | 3 H2O + GTP → 2,5-Diamino-6-(5'-phosphoribosylamino)-4-pyrimidineone + PPi + Formate + 3 H+ | cytosol | 3.5.4.25 | arn:CGK93_10245 or csx:CSING_06610 | -
2,5-Diamino-6-hydroxy-4-(5-phosphoribosylamino)-pyrimidine 2-aminohydrolase | H2O + H+ + 2,5-Diamino-6-(5'-phosphoribosylamino)-4-pyrimidineone → NH3 + 5-Amino-6--5-phosphoribosylaminouracil | cytosol | 3.5.4.26 | csx:CSING_06600 | -
5-Amino-6-(5-Phosphoribitylamino)Uracil:Nadp+ 1'-Oxidoreductase | NADP + 5-Amino-6--5-phosphoribitylaminouracil ⇌ 5-Amino-6--5-phosphoribosylaminouracil + NADPH + H+ | cytosol | 1.1.1.193 | sco:SCO6058 or csx:CSING_06600 | -
3,4-Dihydroxy-2-butanone 4-phosphate synthase | D-Ribulose5-phosphate → Formate + H+ + 3-4-dihydroxy-2-butanone4-phosphate | cytosol | 4.1.99.12 | csx:CSING_06610 | -

Subsystem: Riboflavin metabolism